Metabolism of xenobiotics by cytochrome P450 in Rickettsia typhi str. TH1527
Subsystem of 1003201.3 (emmamglass/PATHGENN), a genome-scale metabolic model of Rickettsia typhi str. TH1527. It holds 19 reactions and 1 gene.
The model file names no subsystems; reactions are grouped by the subsystem or pathway that their identifiers have in BiGG, VMH, KEGG or MetaCyc, so a group may be only a fragment of its pathway.
Gene identifiers with a prefix, such as rty:RT0476, appear to be sequence matches in KEGG and can belong to other species.

- 2,3-Epoxyaflatoxin B1 + GSH <-> Aflatoxin B1exo-8,9-epoxide-GSH in the cytosol. glutathione-S-transferase (EC 2.5.1.18), encoded by rty:RT0476.
- 2,2-Dichlorooxirane + GSH <-> 2-(S-Glutathionyl)acetyl chloride + Cl- + H+ in the cytosol. 1,1-Dichloroethylene-Epoxide:Glutathione S-(Chloroepoxyethyl)Transferase [2-(S-Glutathionyl)Acetyl-Chloride-Forming] (EC 2.5.1.18), encoded by rty:RT0476.
- TCE + GSH <-> DCVG + H+ + Cl- in the cytosol. Trichloroethene:Glutathione S-(1,2-Dichlorovinyl)Transferase (EC 2.5.1.18), encoded by rty:RT0476.
- GSH + 2-(S-Glutathionyl)acetyl chloride <-> 2-(S-Glutathionyl)acetyl glutathione + H+ + Cl- in the cytosol. 2-(S-Glutathionyl)Acetyl-Chloride:Glutathione 2-(S-Glutathionyl)Acetyltransferase (EC 2.5.1.18), encoded by rty:RT0476.
- Chloroacetyl chloride + GSH <-> S-(2-Chloroacetyl)glutathione + H+ + Cl- in the cytosol. Chloroacetyl-Chloride:Glutathione S-Chloroacetyltransferase (EC 2.5.1.18), encoded by rty:RT0476.
- 1-Nitronaphthalene-5,6-oxide + GSH <-> 1-Nitro-5-hydroxy-6-glutathionyl-5,6-dihydronaphthalene in the cytosol. 1-Nitro-5-Hydroxy-6-Glutathionyl-5,6-Dihydronaphthalene Glutathione-Lyase (Epoxide-Forming) (EC 2.5.1.18), encoded by rty:RT0476.
- 1-Nitronaphthalene-7,8-oxide + GSH <-> 1-Nitro-7-hydroxy-8-glutathionyl-7,8-dihydronaphthalene in the cytosol. 1-Nitro-7-Hydroxy-8-Glutathionyl-7,8-Dihydronaphthalene Glutathione-Lyase (Epoxide-Forming) (EC 2.5.1.18), encoded by rty:RT0476.
- Bromobenzene-2,3-oxide + GSH <-> 2,3-Dihydro-2-S-glutathionyl-3-hydroxy bromobenzene in the cytosol. 2,3-Dihydro-2-S-Glutathionyl-3-Hydroxy Bromobenzene Glutathione-Lyase (Epoxide-Forming) (EC 2.5.1.18), encoded by rty:RT0476.
- Benzo[a]pyrene-cis-7,8-dihydrodiol + GSH <-> 7,8-Dihydro-7-hydroxy-8-S-glutathionyl-benzo[a]pyrene + H2O in the cytosol. 7,8-dihydro-7-hydroxy-8-S-glutathionyl-benzo[a]pyrene hydrolase (EC 2.5.1.18), encoded by rty:RT0476.
- (1S,2R)-Naphthalene epoxide + GSH <-> (1S)-Hydroxy-(2S)-glutathionyl-1,2-dihydronaphthalene in the cytosol. (1S)-Hydroxy-(2S)-Glutathionyl-1,2-Dihydronaphthalene Glutathione-Lyase (Epoxide-Forming) (EC 2.5.1.18), encoded by rty:RT0476.
- 2,2-Dichloroacetaldehyde + GSH <-> S-(2,2-Dichloro-1-hydroxy)ethyl glutathione in the cytosol. S-(2,2-Dichloro-1-Hydroxy)Ethyl-Glutathione 2,2-Dichloroacetaldehyde-Lyase (Glutathione-Forming) (EC 2.5.1.18), encoded by rty:RT0476.
- Benzo[a]pyrene-4,5-oxide + GSH <-> 4,5-Dihydro-4-hydroxy-5-S-glutathionyl-benzo[a]pyrene in the cytosol. 4,5-Dihydro-4-Hydroxy-5-S-Glutathionyl-Benzo[A]Pyrene Glutathione-Lyase (Epoxide-Forming) (EC 2.5.1.18), encoded by rty:RT0476.
- 2-Bromoacetaldehyde + GSH <-> HBr + S-(Formylmethyl)glutathione + H+ in the cytosol. 2-Bromoacetaldehyde:Glutathione S-(Formylmethyl)Transferase (EC 2.5.1.18), encoded by rty:RT0476.
- 1,2-Dibromoethane + GSH <-> Glutathione episulfonium ion + H+ + 2 HBr in the cytosol. 1,2-Dibromoethane:Glutathione Ethylenetransferase (EC 2.5.1.18), encoded by rty:RT0476.
- GSH + (1S,2R)-Naphthalene epoxide <-> (1R)-Glutathionyl-(2R)-hydroxy-1,2-dihydronaphthalene in the cytosol. (1R)-Glutathionyl-(2R)-Hydroxy-1,2-Dihydronaphthalene Glutathione-Lyase (Epoxide-Forming) (EC 2.5.1.18), encoded by rty:RT0476.
- Bromobenzene-3,4-oxide + GSH <-> 3,4-Dihydro-3-hydroxy-4-S-glutathionyl bromobenzene in the cytosol. 3,4-Dihydro-3-Hydroxy-4-S-Glutathionyl Bromobenzene Glutathione-Lyase (Epoxide-Forming) (EC 2.5.1.18), encoded by rty:RT0476.
- GSH + 1-Nitronaphthalene-5,6-oxide <-> 1-Nitro-5-glutathionyl-6-hydroxy-5,6-dihydronaphthalene in the cytosol. 1-Nitro-5-Glutathionyl-6-Hydroxy-5,6-Dihydronaphthalene Glutathione-Lyase (Epoxide-Forming) (EC 2.5.1.18), encoded by rty:RT0476.
- (1R,2S)-Naphthalene epoxide + GSH <-> (1R)-Hydroxy-(2R)-glutathionyl-1,2-dihydronaphthalene in the cytosol. (1R)-Hydroxy-(2R)-Glutathionyl-1,2-Dihydronaphthalene Glutathione-Lyase (Epoxide-Forming) (EC 2.5.1.18), encoded by rty:RT0476.
- GSH + 1-Nitronaphthalene-7,8-oxide <-> 1-Nitro-7-glutathionyl-8-hydroxy-7,8-dihydronaphthalene in the cytosol. 1-Nitro-7-Glutathionyl-8-Hydroxy-7,8-Dihydronaphthalene Glutathione-Lyase (Epoxide-Forming) (EC 2.5.1.18), encoded by rty:RT0476.